AGORA2 Staphylococcus aureus subsp aureus Mu50, a genome-scale metabolic model of Staphylococcus aureus subsp aureus Mu50: subsystems with one or two reactions

Polycyclic aromatic hydrocarbon degradation
1. Salicylate hydroxylase (EC 1.14.13.1)
   1-Hydroxy-2-naphthoate + 2 H+ + NADH + O2 => 1,2-Naphthalenediol + CO2 + H2O + NAD+  (cytosol)
   Genes: SAV_RS12575
2. salicylate,NADH:oxygen oxidoreductase (1-hydroxylating, decarboxylating), EC 1.14.13.1
   H+ + NADH + O2 + Salicylic acid, o-Hydroxybenzoic acid => Catechol + CO2 + H2O + NAD+  (cytosol)
   Genes: SAV_RS12575

Benzoate degradation
1. 4-oxalocrotonate tautomerase, EC 5.3.2.6
   2-Hydroxymuconate <=> 4-Oxalocrotonate  (cytosol)
   Genes: SAV_RS07345

Vitamin B6 metabolism
1. 4-Hydroxy-L-threonine synthase, EC 4.2.3.1
   H2O + O-Phospho-4-hydroxy-L-threonine => 4-Hydroxy-L-threonine + phosphate  (cytosol)
   Genes: SAV_RS07160
2. Pyridoxine biosynthesis glutamine amidotransferase, EC 2.4.2.-
   Glyceraldehyde 3-phosphate + L-glutamine + D-ribulose 5-phosphate(2-) => L-glutamate + 3 H2O + H+ + phosphate + Pyridoxal 5-phosphate  (cytosol)
   Genes: SAV_RS02920 or SAV_RS02915

Aminobenzoate degradation
1. 4-Nitrophenyl phosphate phosphohydrolase, EC 3.1.3.1, 3.1.3.2, 3.1.3.41
   4-nitrophenyl phosphate(2-) + H2O => H+ + phosphate + 4-Hydroxynitrobenzene, p-Nitrophenol  (cytosol)
   Genes: SAV_RS14360
2. Acylamide aminohydrolase, EC 3.5.1.4
   Benzamide + H2O => benzoate + Ammonium  (cytosol)
   Genes: SAV_RS11105

Methane metabolism
1. D-arabino-3-Hexulose 6-phosphate formaldehyde-lyase, EC 4.1.2.43
   formaldehyde + D-ribulose 5-phosphate(2-) <=> D-arabino-6-Phospho-hex-3-ulose  (cytosol)
   Genes: SAV_RS03175
2. 6-phospho-3-hexuloisomerase, EC 5.3.1.27
   D-arabino-6-Phospho-hex-3-ulose <=> D-Fructose 6-phosphate  (cytosol)
   Genes: SAV_RS03180

Oxidative phosphorylation
1. Cytochrome Cbb3 oxidase (Ubiquinol), EC 1.10.3.10
   4 H+ [cytosol] + 0.5 O2 [cytosol] + Ubiquinol-8 [cytosol] => H2O [cytosol] + 4 H+ [extracellular space] + Ubiquinone-8 [cytosol]
   Genes: 158878.14.1084_10.peg or 158878.14.1085_9.peg or 158878.14.1086_11.peg or 158878.14.1087_12.peg
2. Inorganic Diphosphatase, EC 3.6.1.1
   H2O + Diphosphate => H+ + 2 phosphate  (cytosol)
   Genes: SAV_RS10515

tRNA Charging
1. glutamyl-tRNA reductase, EC 1.2.1.70
   L-Glutamyl-tRNA(Glu) + H+ + NADPH => L-Glutamate 1-semialdehyde + NADP+ + tRNA (Glu)  (cytosol)
   Genes: SAV_RS08965
2. Glutamyl-tRNA synthetase, EC 6.1.1.17
   ATP + L-glutamate + tRNA (Glu) => AMP + L-Glutamyl-tRNA(Glu) + Diphosphate  (cytosol)
   Genes: SAV_RS02965

Miscellaneous
1. Carboxylic Acid Dissociation, EC 4.2.1.1
   CO2 + H2O <=> H+ + Bicarbonate  (cytosol)

Selenoamino acid metabolism
1. Cystathionine Gamma-Lyase, EC 4.4.1.1
   H2O + selenomethionine <=> 2-Oxobutanoate + Methaneselenol + Ammonium  (cytosol)
   Genes: 158878.14.464.peg

Biosynthesis of siderophore group nonribosomal peptides
1. isochorismatase, EC 3.3.2.1
   H2O + Isochorismate => 2,3-Dihydro-2,3-dihydroxybenzoate + Pyruvate  (cytosol)
   Genes: SAV_RS14455

Nitrogen metabolism
1. nitric oxide dioxygenase, EC 1.14.12.17
   NADH + 2 Nitric oxide + 2 O2 => H+ + NAD+ + 2 Nitrate  (cytosol)
   Genes: 158878.14.243_88.peg
2. nitric oxide dioxygenase, EC 1.14.12.17
   NADPH + 2 Nitric oxide + 2 O2 => H+ + NADP+ + 2 Nitrate  (cytosol)
   Genes: 158878.14.243_88.peg

Lipoate metabolism
1. RE1944, EC 2.3.1.65
   ATP + Lipoate <=> lipoyl-AMP(1-) + Diphosphate  (cytosol)
   Genes: SAV_RS01820 or SAV_RS05550

Sulfur metabolism
1. sulfite reductase (NADPH2), EC 1.8.1.2
   5 H+ + 3 NADPH + Sulfite => 3 H2O + Hydrogen sulfide + 3 NADP+  (cytosol)
   Genes: 158878.14.2714_15.peg
2. Thioredoxin reductase (EC 1.8.1.9)
   H+ + NADPH + Oxidized thioredoxin <=> NADP+ + Reduced thioredoxin  (cytosol)
   Genes: SAV_RS07975 or SAV_RS12920 or SAV_RS04195

Others
1. Peptide-methionine thioredoxin-disulfide S-oxidoreductase
   H2O + Peptide-L-methionine + Oxidized thioredoxin <=> Peptide-L-methionine (R)-S-oxide + Reduced thioredoxin  (cytosol)
   Genes: SAV_RS07670